SRR9221913.asm1 (Gibbons-Lab/2021_microbiome_course_data): Alternate Carbon and Nitrogen source, Amines and Polyamines Metabolism
Organism: an organism or community that the file does not name
6 reactions and 5 genes.
The model file names no subsystems; reactions are grouped by the subsystem or pathway that their identifiers have in BiGG, VMH, KEGG or MetaCyc, so a group may be only a fragment of its pathway.

1. Betaine-aldehyde dehydrogenase (BETALDHy), EC 1.2.1.8
   Betaine aldehyde + H2O + Nicotinamide adenine dinucleotide phosphate => Glycine betaine + 2 H+ + Nicotinamide adenine dinucleotide phosphate - reduced  (cytosol)
   Genes: k141_27_30

2. Carnitine 3 dehydrogenase (CRNDH)
   L-Carnitine + Nicotinamide adenine dinucleotide => 3 dehydrocarnitine + H+ + Nicotinamide adenine dinucleotide - reduced  (cytosol)

3. 3 oxoacid CoA transferase  Succinyl CoA dehydrocarnitine (OCOAT4)
   3 dehydrocarnitine + Succinyl-CoA => 3 dehydrocarnitine coenzyme A + Succinate  (cytosol)
   Genes: k141_58_196 and k141_58_197

4. Glycine betaine CoA C acetyltransferase (GLYBACT1r)
   Coenzyme A + 3 dehydrocarnitine coenzyme A <=> Acetyl-CoA + Glycine betaine coenzyme A  (cytosol)
   Genes: k141_58_198

5. Glycine betaine CoA thioesterase (GLYBCOAT)
   Glycine betaine coenzyme A + H2O => Coenzyme A + Glycine betaine + H+  (cytosol)

6. Putrescine Transaminase  pyruvate (PTRCTA2)
   Putrescine + Pyruvate => 4-Aminobutanal + L-Alanine  (cytosol)
   Genes: k141_49_78

Genes: k141_27_30, k141_58_198, k141_58_196, k141_58_197, k141_49_78